AGORA2 Clostridium sp ASF356: Inositol phosphate metabolism
Organism: Clostridium sp ASF356
7 reactions and 6 genes.

reaction | equation | compartment | EC | gene rule | PMID
INS2D: inositol 2 dehydrogenase | myo-inositol + NAD+ -> 2-Inosose + H+ + NADH | cytosol | 1.1.1.18 | C820_RS00195 | -
2INSD: 2-Inosose dehydratase | 2-Inosose -> D-2,3-Diketo 4-deoxy-epi-inositol + H2O | cytosol | 4.2.1.44 | C820_RS00210 | -
DKDID: D-2,3-Diketo 4-deoxy-epi-inositol dehydratase | D-2,3-Diketo 4-deoxy-epi-inositol + H2O -> 2-deoxy-5-keto-D-gluconic acid + H+ | cytosol | 3.7.1 | C820_RS00230 | -
5DGCLURI: 5-deoxy-glucuronate isomerase (EC 5.3.1.-) | 5-Deoxy glucuronic acid <-> 2-deoxy-5-keto-D-gluconic acid | cytosol | 5.3.1.30 | C820_RS00235 | -
D5KGK: 2-Deoxy-5-Keto-D-gluconate kinase | ATP + 2-deoxy-5-keto-D-gluconic acid -> ADP + 6-phosphonato-5-dehydro-2-deoxy-D-gluconate(3-) + H+ | cytosol | 2.7.1.92 | C820_RS00235 and C820_RS00225 | -
D5KGPA: 2-Deoxy-5-keto-D-gluconate 6-phosphate aldolase | 6-phosphonato-5-dehydro-2-deoxy-D-gluconate(3-) -> Dihydroxyacetone phosphate + 3-oxopropanoate | cytosol | 4.1.2.29 | C820_RS00245 | -
DKDID2: D-2,3-Dikety 4-deoxy-epi-inisitol dehydratase | D-2,3-Diketo 4-deoxy-epi-inositol + H2O -> 5-Deoxy glucuronic acid + H+ | cytosol | 3.7.1.22 | C820_RS00230 | -